220927.3 (emmamglass/ProbioticsAndWomensHealth): Aminobenzoate degradation
Organism: Mycobacterium saskatchewanense
16 reactions and 28 genes.
The model file names no subsystems; reactions are grouped by the subsystem or pathway that their identifiers have in BiGG, VMH, KEGG or MetaCyc, so a group may be only a fragment of its pathway.
The model names genes by KEGG entries, such as aori:SD37_05970. These are probably homologs, not this organism's own genes.

1. Acylamide aminohydrolase, EC 3.5.1.4
   Benzamide + H2O → Benzoate + NH3  (cytosol)
   Genes: aori:SD37_05970 or amq:AMETH_5897 or vei:Veis_0353 or mit:OCO_35770 or mchi:AN480_07575 or fbt:D770_25305 or mid:MIP_02836 or amyc:CU254_33115 or lagg:B0E33_10030

2. Nitrile aminohydrolase, EC 3.5.5.1
   Cyanobenzene + 2 H2O ⇌ NH3 + Benzoate  (cytosol)
   Genes: mfj:MFLOJ_31340

3. rxn07627, EC 1.14.13.-
   Thiobenzamide + NADPH + O2 + H+ ⇌ Thiobenzamide S-oxide + H2O + NADP  (cytosol)
   Genes: mva:Mvan_5683 or cig:E7741_01930 or mpa:MAP_0180

4. rxn07628, EC 1.14.13.-
   Thiobenzamide S-oxide + NADPH + O2 + H+ ⇌ Thiobenzamide S,S-dioxide + H2O + NADP  (cytosol)
   Genes: mva:Mvan_5683 or cig:E7741_01930 or mpa:MAP_0180

5. 4-Hydroxybenzoylformate carboxy-lyase, EC 4.1.1.7
   4-Hydroxybenzoylformate + H+ → p-Hydroxybenzaldehyde + CO2  (cytosol)
   Genes: salj:SMD11_5675

6. Benzoylformate Carboxy-Lyase (Benzaldehyde-Forming), EC 4.1.1.7
   Benzoylformate + H+ → Benzaldehyde + CO2  (cytosol)
   Genes: salj:SMD11_5675

7. 5-carboxyvanillate 5-carboxy-lyase (vanillate-forming)
   4-Hydroxy-5-methoxy-1,3-benzenedicarboxylate + H+ → Vanillate + CO2  (cytosol)
   Genes: rdi:CMV14_14525 or npp:PP1Y_Mpl7839 or brf:E4M01_02255

8. vanillin:NAD oxidoreductase, EC 1.2.1.67
   Vanillin + H2O + NAD ⇌ NADH + 2 H+ + Vanillate  (cytosol)
   Genes: phr:C6569_00880

9. vanillate:oxygen oxidoreductase (demethylating), EC 1.14.13.82
   NADH + O2 + H+ + Vanillate → Protocatechuate + H2O + NAD + Formaldehyde  (cytosol)
   Genes: csa:Csal_0343 or adi:B5T_01493 or chiz:HQ393_14170

10. Benzoyl phosphate phosphohydrolase, EC 3.6.1.7
   Benzoyl phosphate + H2O → Phosphate + H+ + Benzoate  (cytosol)
   Genes: mit:OCO_36180 or pecq:AD017_30410

11. Anthranilate,Nadh:Oxygen Oxidoreductase (1,2-Hydroxylating, Deaminating, Decarboxylating), EC 1.14.12.1
   Anthranilate + NADH + O2 + 3 H+ → NAD + CO2 + NH3 + Catechol  (cytosol)
   Genes: mthn:4412656_02480

12. Anthranilate,Nadph:Oxygen Oxidoreductase (1,2-Hydroxylating, Deaminating, Decarboxylating), EC 1.14.12.1
   NADPH + O2 + 3 H+ + Anthranilate → NADP + CO2 + NH3 + Catechol  (cytosol)
   Genes: mthn:4412656_02480

13. 4-nitrophenol,NADH:oxygen oxidoreductase (2-hydroxylating), EC 1.14.13.29
   PNP + NADH + O2 + H+ ⇌ 4-Nitrocatechol + H2O + NAD  (cytosol)
   Genes: rxy:Rxyl_1858

14. 4-Hydroxybenzoate Carboxy-Lyase (Phenol-Forming), EC 4.1.1.61
   4-Hydroxybenzoate + H+ → Phenol + CO2  (cytosol)
   Genes: din:Selin_2041 or shy:SHJG_1418

15. nitrosobenzene:NADP+ oxidoreductase, EC 1.7.1.-
   Nitrobenzol + NADPH + H+ ⇌ Nitrosobenzene + H2O + NADP  (cytosol)
   Genes: ag:AAK26512

16. hydroxylaminobenzene:NADP+ oxidoreductase, EC 1.7.1.-
   NADPH + H+ + Nitrosobenzene ⇌ N-Hydroxyarylamine + NADP  (cytosol)
   Genes: ag:AAK26512

Genes: aori:SD37_05970, amq:AMETH_5897, vei:Veis_0353, mit:OCO_35770, mchi:AN480_07575, fbt:D770_25305, mid:MIP_02836, amyc:CU254_33115, lagg:B0E33_10030, mva:Mvan_5683, cig:E7741_01930, mpa:MAP_0180, salj:SMD11_5675, mfj:MFLOJ_31340, rdi:CMV14_14525, npp:PP1Y_Mpl7839, brf:E4M01_02255, mit:OCO_36180, pecq:AD017_30410, mthn:4412656_02480, phr:C6569_00880, csa:Csal_0343, adi:B5T_01493, chiz:HQ393_14170, rxy:Rxyl_1858, din:Selin_2041, shy:SHJG_1418, ag:AAK26512